One subsystem of Results_151015_negative_control_0.25_iMM904_NADcorrected_1127_FTHFLm_g_m_n_c (tlawrence3/Tasmanian-Devil), a genome-scale metabolic model of Saccharomyces cerevisiae S288C: 6 reactions and 7 genes.
The model file names no subsystems; reactions are grouped by the subsystem or pathway that their identifiers have in BiGG, VMH, KEGG or MetaCyc, so a group may be only a fragment of its pathway.

1. Glucose 6 phosphate isomerase, EC 5.1.3.15, 5.3.1.9
   D Glucose 6 phosphate <-> beta D glucose 6 phosphate  (cytosol)
   Genes: PGI1 [YBR196C]

2. Ribose-5-phosphate isomerase, EC 5.3.1.6
   alpha D Ribose 5 phosphate <-> D Ribulose 5 phosphate  (cytosol)
   Genes: RKI1 [YOR095C]

3. Ribulose 5-phosphate 3-epimerase, EC 5.1.3.1
   D Ribulose 5 phosphate <-> D Xylulose 5 phosphate  (cytosol)
   Genes: RPE1 [YJL121C]

4. Transketolase, EC 2.2.1.1
   alpha D Ribose 5 phosphate + D Xylulose 5 phosphate <-> Glyceraldehyde 3 phosphate + Sedoheptulose 7 phosphate  (cytosol)
   Genes: TKL2 [YBR117C] or TKL1 [YPR074C]

5. Transaldolase, EC 2.2.1.2
   Glyceraldehyde 3 phosphate + Sedoheptulose 7 phosphate <-> D Erythrose 4 phosphate + D Fructose 6 phosphate  (cytosol)
   Genes: TAL1 [YLR354C] or NQM1 [YGR043C]

6. Transketolase, EC 2.2.1.1
   D Erythrose 4 phosphate + D Xylulose 5 phosphate <-> D Fructose 6 phosphate + Glyceraldehyde 3 phosphate  (cytosol)
   Genes: TKL1 [YPR074C] or TKL2 [YBR117C]

Subsystem: Pentose phosphate pathway